Lysine degradation in Streptomyces venezuelae (strain ATCC 10712 / CBS 650.69 / DSM 40230 / JCM 4526 / NBRC 13096 / PD 04745)
Subsystem of Path2Models BMID000000142204, a genome-scale metabolic model of Streptomyces venezuelae (strain ATCC 10712 / CBS 650.69 / DSM 40230 / JCM 4526 / NBRC 13096 / PD 04745). It holds 7 reactions and 24 genes.
The model assigns no subsystems; reactions are grouped by the KEGG pathway of their KEGG reaction, so a group may be only a fragment of its pathway. Arrows are two-way because the pipeline did not curate directions.

- H(+) + NADH(2-) + acetoacetyl-CoA(4-) ⇌ (S)-3-hydroxybutanoyl-CoA(4-) + NAD(+) in the intracellular. (S)-3-Hydroxybutanoyl-CoA:NAD+ oxidoreductase (EC 1.1.1.157, 1.1.1.211, 1.1.1.35), encoded by SVEN_6413 or SVEN_1185 or SVEN_3608 or SVEN_5036 or SVEN_5567 or SVEN_6309. KEGG R01975.
- H2O + crotonoyl-CoA(4-) ⇌ (S)-3-hydroxybutanoyl-CoA(4-) in the intracellular. (S)-3-Hydroxybutanoyl-CoA hydro-lyase (EC 4.2.1.-, 4.2.1.116, 4.2.1.17, 4.2.1.55), encoded by SVEN_0030 or SVEN_0204 or SVEN_0279 or SVEN_1657 or SVEN_4200 or SVEN_5574 or SVEN_5576 or SVEN_6413. KEGG R03026.
- CoA + acetoacetyl-CoA(4-) ⇌ 2 acetyl-CoA(4-) in the intracellular. Acetyl-CoA:acetyl-CoA C-acetyltransferase (EC 2.3.1.16, 2.3.1.9), encoded by SVEN_0276 or SVEN_1664 or SVEN_2046 or SVEN_2833 or SVEN_5050 or SVEN_6412. KEGG R00238.
- 2 H(+) + 2-oxoadipate(2-) + Enzyme N6-(lipoyl)lysine ⇌ CO(2) + [Dihydrolipoyllysine-residue succinyltransferase] S-glutaryldihydrolipoyllysine in the intracellular. 2-Oxoadipate:lipoamde 2-oxidoreductase(decarboxylating and acceptor-succinylating) (EC 1.2.4.2), encoded by SVEN_4966. KEGG R01940.
- dihydrolipoylprotein + glutaryl-CoA(5-) ⇌ CoA + [Dihydrolipoyllysine-residue succinyltransferase] S-glutaryldihydrolipoyllysine in the intracellular. Glutaryl-CoA:dihydrolipoamide S-succinyltransferase (EC 2.3.1.61), encoded by SVEN_1843. KEGG R02571.
- CO(2) + crotonoyl-CoA(4-) + a reduced electron-transfer flavoprotein ⇌ Electron-transferring flavoprotein + glutaryl-CoA(5-) in the intracellular. Glutaryl-CoA:(acceptor) 2,3-oxidoreductase (decarboxylating) (EC 1.3.8.6, 1.3.99.7), encoded by SVEN_0338. KEGG R02488.
- H2O + N(6)-hydroxy-L-lysine zwitterion + NADP(+) ⇌ dioxygen + NADPH + L-lysinium(1+) in the intracellular. L-lysine,NADPH:oxygen oxidoreductase (6-hydroxylating) (EC 1.14.13.59), encoded by SVEN_1643 or SVEN_2571. KEGG R00448.

Genes: SVEN_6413, SVEN_1185, SVEN_3608, SVEN_5036, SVEN_5567, SVEN_6309, SVEN_0030, SVEN_0204, SVEN_0279, SVEN_1657, SVEN_4200, SVEN_5574, SVEN_5576, SVEN_0276, SVEN_1664, SVEN_2046, SVEN_2833, SVEN_5050, SVEN_6412, SVEN_4966, SVEN_0338, SVEN_1643, SVEN_2571, SVEN_1843